Arginine and proline metabolism in Roseburia faecis (metagenomic species pangenome msp_0015)
Subsystem of Gut microbiome atlas model msp_0015, a genome-scale metabolic model of Roseburia faecis (metagenomic species pangenome msp_0015). It holds 24 reactions.
The model file names no subsystems; reactions are grouped by the subsystem or pathway that their identifiers have in BiGG, VMH, KEGG or MetaCyc, so a group may be only a fragment of its pathway.

1. L-Arginine amidinohydrolase (rxn00394), EC 3.5.3.1
   H2O + L-Arginine → Ornithine + Urea  (cytosol)

2. L-Ornithine carboxy-lyase (rxn00470), EC 4.1.1.17
   Ornithine + H+ → CO2 + Putrescine  (cytosol)

3. Acetyl-CoA:alkane-alpha,omega-diamine N-acetyltransferase (rxn00855), EC 2.3.1.57
   Acetyl-CoA + Putrescine → CoA + H+ + N-Acetylputrescine  (cytosol)

4. putrescine:2-oxoglutarate aminotransferase (rxn00856), EC 2.6.1.29, 2.6.1.82
   2-Oxoglutarate + Putrescine ⇌ L-Glutamate + 4-Aminobutanal  (cytosol)

5. ATP:L-glutamate 5-phosphotransferase (rxn00179), EC 2.7.2.11
   ATP + L-Glutamate + H+ ⇌ ADP + L-Glutamyl 5-phosphate  (cytosol)

6. L-Glutamate-5-semialdehyde:NADP+ 5-oxidoreductase (phosphorylationg) (rxn02373), EC 1.2.1.41
   NADP + Phosphate + L-Glutamate5-semialdehyde ⇌ NADPH + L-Glutamyl 5-phosphate  (cytosol)

7. Acetyl-CoA:L-glutamate N-acetyltransferase (rxn00192), EC 2.3.1.1
   Acetyl-CoA + L-Glutamate → CoA + H+ + N-Acetyl-L-glutamate  (cytosol)

8. N2-Acetyl-L-ornithine:L-glutamate N-acetyltransferase (rxn01636), EC 2.3.1.35
   L-Glutamate + N-Acetylornithine ⇌ Ornithine + N-Acetyl-L-glutamate  (cytosol)

9. L-Ornithine ammonia-lyase(cyclizing) (rxn00471), EC 4.3.1.12
   Ornithine → NH3 + H+ + L-Proline  (cytosol)

10. L-Proline:NAD+ 5-oxidoreductase (rxn00929), EC 1.5.1.2
   NAD + L-Proline ⇌ NADH + H+ + 1-Pyrroline-5-carboxylate  (cytosol)

11. L-Proline:NADP+ 5-oxidoreductase (rxn00931), EC 1.5.1.2
   NADP + L-Proline ⇌ NADPH + H+ + 1-Pyrroline-5-carboxylate  (cytosol)

12. Carbamoyl-phosphate:L-ornithine carbamoyltransferase (rxn01019), EC 2.1.3.3
   Ornithine + Carbamoylphosphate → Phosphate + 2 H+ + Citrulline  (cytosol)

13. ATP:N-acetyl-L-glutamate 5-phosphotransferase (rxn01917), EC 2.7.2.8
   ATP + H+ + N-Acetyl-L-glutamate ⇌ ADP + n-acetylglutamyl-phosphate  (cytosol)

14. N-Acetyl-L-glutamate-5-semialdehyde:NADP+ 5-oxidoreductase (rxn02465), EC 1.2.1.38
   NADP + Phosphate + 2-Acetamido-5-oxopentanoate ⇌ NADPH + n-acetylglutamyl-phosphate  (cytosol)

15. N2-Acetyl-L-ornithine:2-oxoglutarate aminotransferase (rxn01637), EC 2.6.1.11
   2-Oxoglutarate + N-Acetylornithine ⇌ L-Glutamate + 2-Acetamido-5-oxopentanoate  (cytosol)

16. 4-aminobutanal:NAD+ 1-oxidoreductase (rxn01851), EC 1.2.1.19, 1.2.1.3
   H2O + NAD + 4-Aminobutanal → NADH + 2 H+ + GABA  (cytosol)

17. L-Histidine:4-aminobutanoate ligase (AMP-forming) (rxn01463), EC 6.3.2.11
   ATP + L-Histidine + GABA → PPi + AMP + Homocarnosine  (cytosol)

18. L-Arginine carboxy-lyase (rxn00405), EC 4.1.1.19
   L-Arginine + H+ → CO2 + Agmatine  (cytosol)

19. Agmatine amidinohydrolase (rxn00858), EC 3.5.3.11
   H2O + Agmatine → Urea + Putrescine  (cytosol)

20. Agmatine iminohydrolase (rxn01029), EC 3.5.3.12
   H2O + Agmatine → NH3 + N-Carbamoylputrescine  (cytosol)

21. N-Carbamoylputrescine amidohydrolase (rxn00853), EC 3.5.1.53
   H2O + 2 H+ + N-Carbamoylputrescine → CO2 + NH3 + Putrescine  (cytosol)

22. 4-Guanidinobutanamide amidohydrolase (rxn02275), EC 3.5.1.4
   H2O + 4-Guanidinobutanamide → NH3 + 4-Guanidinobutanoate  (cytosol)

23. trans-4-Hydroxy-L-proline:NAD+ 5-oxidoreductase (rxn02356), EC 1.5.1.2, 1.5.1.12
   NAD + trans-4-Hydroxy-L-proline ⇌ NADH + H+ + 3-Hydroxy-L-1-pyrroline-5-carboxylate  (cytosol)

24. trans-4-Hydroxy-L-proline:NADP+ 5-oxidoreductase (rxn02358), EC 1.5.1.2, 1.5.1.12
   NADP + trans-4-Hydroxy-L-proline ⇌ NADPH + H+ + 3-Hydroxy-L-1-pyrroline-5-carboxylate  (cytosol)